# Phospholipid Biosynthesis CL(14:1(9Z)/18:0/18:1(11Z)/20:1(13Z)) (PW760542)

Organism: Escherichia coli
Category: Metabolic

## Reactions among these elements
1. Dihydroxyacetone phosphate + Hydrogen Ion + NADPH => NADP + Glycerol 3-phosphate; enzyme: glycerol-3-phosphate dehydrogenase (aerobic) (gpsA)
2. CDP-DG(14:1(9Z)/18:0) + Glycerol 3-phosphate => PGP(14:1(9Z)/18:0) + Hydrogen Ion + Cytidine monophosphate; enzyme: CDP-diacylglycerol--glycerol-3-phosphate 3-phosphatidyltransferase

## Proteins
Glycerol-3-phosphate dehydrogenase [NAD(P)+] (gpsA, P0A6S7); Glycerol-3-phosphate acyltransferase (plsB, P0A7A7); 1-acyl-sn-glycerol-3-phosphate acyltransferase (plsC, P26647); Phosphatidate cytidylyltransferase (cdsA, P0ABG1); CDP-diacylglycerol--serine O-phosphatidyltransferase (pssA, P23830); Phosphatidylserine decarboxylase proenzyme (psd, P0A8K1); CDP-diacylglycerol--glycerol-3-phosphate 3-phosphatidyltransferase (pgsA, P0ABF8); Phosphatidylglycerophosphatase B (pgpB, P0A924); Phosphatidylglycerophosphatase A (pgpA, P18200); Cardiolipin synthase C (clsC, P75919)

## Metabolites
Carbon dioxide; CDP-DG(14:1(9Z)/18:0); Coenzyme A; Cytidine monophosphate; Cytidine triphosphate; DG(14:1(9Z)/18:0/0:0); Dihydroxyacetone phosphate; Ethanolamine; Glycerol 3-phosphate; Hydrogen Ion; L-Serine; LysoPA(14:1(9Z)/0:0); NADP; NADPH; PE(14:1(9Z)/18:0); PG(14:1(9Z)/18:0); PGP(14:1(9Z)/18:0); Phosphate; PS(14:1(9Z)/18:0); Pyrophosphate; Stearoyl-CoA; Water

## Description
Phospholipids are membrane components in E. coli. The major phospholipids of E. coli are phosphatidylethanolamine, phosphatidylglycerol and cardiolipin. All phospholipids contain sn-glycerol-3-phosphate esterified with fatty acids at the sn-1 and sn-2 positions. The reaction starts from a glycerone phosphate (dihydroxyacetone phosphate) produced in glycolysis. The glycerone phosphate is transformed to a sn-glycerol 3-phosphate (glycerol 3 phosphate) by NADPH driven glycerol-3-phosphate dehydrogenase. Sn-glycerol 3-phosphate is transformed to a 1-acyl-sn-glycerol 3-phosphate(1-oleyl-2-lyso-phosphatidate , 1-palmitoylglycerol 3-phosphate , 1-stearoyl-sn-glycerol 3-phosphate). This can be achieve by a sn-glycerol-3-phosphate 1-0-acyltransferase that interacts either with a long-chain acyl-CoA or with an acyl-[acp]. The 1-acyl-sn-glycerol 3-phosphate is transformed into a 1,2-diacyl-sn-glycerol 3-phosphate through a 1-acylglycerol-3-phosphate O-acyltransferase. This compound is then converted into a CPD-diacylglycerol through a CTP (phosphatidate cytididyltransferase. CPD-diacylglycerol can be transformed either to a L-1-phosphatidylserine or a L-1-phosphatidylglycerol-phosphate through a phosphatidylserine synthase or a phosphatidylglycerophosphate synthase respectively. The L-1-phosphatidylserine transforms into L-1-phosphatidylethanolamine through a phosphatidylserine decarboxylase, o the other hand L-1-phosphatidylglycerol-phosphate gets transformed into a L-1-phosphatidyl-glycerol through a phosphatidylglycerophosphatase. These 2 products combines produce a cardiolipin and a ethanolamine. The L-1 phosphatidyl-glycerol can also interact with cardiolipin synthase resulting in a glycerol and a cardiolipin.

## References
PMID 26443744